One subsystem of Lactobacillus fermentum CECT 5716 (Tjmoutinho/Lactobacillus), a genome-scale metabolic model of Limosilactobacillus fermentum CECT 5716: 10 reactions and 9 genes.
The model file names no subsystems; reactions are grouped by the subsystem or pathway that their identifiers have in BiGG, VMH, KEGG or MetaCyc, so a group may be only a fragment of its pathway.

reaction | equation | compartment | EC | gene rule | PMID
L-Tyrosine:2-oxoglutarate aminotransferase | 2-Oxoglutarate + L-Tyrosine <-> L-Glutamate + p-hydroxyphenylpyruvate | cytosol | 2.6.1.1, 2.6.1.5, 2.6.1.57 | (712938_._3_._peg_._1111 or 712938_._3_._peg_._1277 or 712938_._3_._peg_._1339 or 712938_._3_._peg_._266) or 712938_._3_._peg_._1339 or 712938_._3_._peg_._874 | -
(1R,6R)-6-hydroxy-2-succinylcyclohexa-2,4-diene-1-carboxylate hydrolyase (2-succinylbenzoate-forming) | SHCHC -> H2O + Succinylbenzoate | cytosol | 4.2.1.113 | 712938_._3_._peg_._2077 or 712938_._3_._peg_._2078 | -
O-Succinylbenzoate:CoA ligase (AMP-forming) | ATP + CoA + Succinylbenzoate -> PPi + AMP + H+ + Succinylbenzoyl-CoA | cytosol | 6.2.1.26 | 712938_._3_._peg_._1166 | -
4-(2-carboxyphenyl)-4-oxobutanoyl-CoA dehydratase (cyclizing) | H+ + Succinylbenzoyl-CoA -> H2O + 1,4-Dihydroxy-2-naphthoyl-CoA | cytosol | 4.1.3.36 | 712938_._3_._peg_._1165 | -
all-trans-octaprenyl-diphosphate:4-hydroxybenzoate 3-octaprenyltransferase | 4-Hydroxybenzoate + Farnesylfarnesylgeraniol -> PPi + H+ + 3-Octaprenyl-4-hydroxybenzoate | cytosol | 2.5.1.-, 2.5.1.39 | - | -
3-octaprenyl-4-hydroxybenzoate carboxy-lyase | H+ + 3-Octaprenyl-4-hydroxybenzoate -> CO2 + 2-Octaprenylphenol | cytosol | 4.1.1.- | - | -
rxn03397_c | S-Adenosyl-L-methionine + 2-Octaprenyl-6-methoxy-1,4-benzoquinone -> S-Adenosyl-homocysteine + H+ + 2-Octaprenyl-3-methyl-6-methoxy-1,4-benzoquinone | cytosol | 2.1.1.201 | - | -
2-Octaprenyl-3-methyl-6-methoxy-1,4-benzoquinone ,NADPH2:oxygen oxidoreductase | NADPH + O2 + H+ + 2-Octaprenyl-3-methyl-6-methoxy-1,4-benzoquinone -> H2O + NADP + 2-Octaprenyl-3-methyl-5-hydroxy-6-methoxy-1,4-benzoquinone | cytosol | 1.14.13.- | - | -
3-demethylubiquinone-9 3-o-methyltransferase | S-Adenosyl-L-methionine + 2-Octaprenyl-3-methyl-5-hydroxy-6-methoxy-1,4-benzoquinone -> S-Adenosyl-homocysteine + H+ + Ubiquinone-8 | cytosol | 2.1.1.64 | - | -
S-adenosyl-L-methionine:3-(all-trans-octaprenyl)benzene-1,2-diol 2-O-methyltransferase | S-Adenosyl-L-methionine + 2-Octaprenyl-6-hydroxyphenol -> S-Adenosyl-homocysteine + H+ + 2-Octaprenyl-6-methoxyphenol | cytosol | 2.1.1.222 | - | -

Subsystem: Ubiquinone and other terpenoid-quinone biosynthesis